Valine  Leucine  and Isoleucine Metabolism in Saccharomyces cerevisiae S288C
Subsystem of Sc_iND750 (matthiaskoenig/cyfluxviz-toolbox), a genome-scale metabolic model of Saccharomyces cerevisiae S288C. It holds 24 reactions and 15 genes.

reaction | equation | compartment | EC | gene rule | PMID
2 aceto 2 hydroxybutanoate synthase mitochondrial | 2 Oxobutanoate + H + Pyruvate -> S 2 Aceto 2 hydroxybutanoate + CO2 | mitochondria | 4.1.3.18 | ILV6 and ILV2 | -
ketol acid reductoisomerase 2 Aceto 2 hydroxybutanoate mitochondrial | S 2 Aceto 2 hydroxybutanoate + H + Nicotinamide adenine dinucleotide phosphate reduced -> R 2 3 Dihydroxy 3 methylpentanoate + Nicotinamide adenine dinucleotide phosphate | mitochondria | 1.1.1.86 | ILV5 | -
dihydroxy acid dehydratase 2 3 dihydroxy 3 methylpentanoate mitochondrial | R 2 3 Dihydroxy 3 methylpentanoate -> S 3 Methyl 2 oxopentanoate + H2O | mitochondria | 4.2.1.9 | ILV3 | -
isoleucine transaminase mitochondrial | 2 Oxoglutarate + L Isoleucine <-> S 3 Methyl 2 oxopentanoate + L Glutamate | mitochondria | 2.6.1.42 | BAT1 | -
leucine transaminase mitochondrial | 2 Oxoglutarate + L Leucine <-> 4 Methyl 2 oxopentanoate + L Glutamate | mitochondria | 2.6.1.6 | BAT1 | -
acetolactate synthase mitochondrial | H + 2 Pyruvate -> S 2 Acetolactate + CO2 | mitochondria | 4.1.3.18 | ILV6 and ILV2 | -
acetohydroxy acid isomeroreductase mitochondrial | S 2 Acetolactate + H + Nicotinamide adenine dinucleotide phosphate reduced -> R 2 3 Dihydroxy 3 methylbutanoate + Nicotinamide adenine dinucleotide phosphate | mitochondria | 1.1.1.86 | ILV5 | -
dihydroxy acid dehydratase 2 3 dihydroxy 3 methylbutanoate mitochondrial | R 2 3 Dihydroxy 3 methylbutanoate -> 3 Methyl 2 oxobutanoate + H2O | mitochondria | 4.2.1.9 | ILV3 | -
2 isopropylmalate synthase mitochondrial | 3 Methyl 2 oxobutanoate + Acetyl CoA + H2O -> 3 Carboxy 3 hydroxy 4 methylpentanoate + Coenzyme A + H | mitochondria | 4.1.3.12 | LEU4 | -
isoleucine transaminase | 2 Oxoglutarate + L Isoleucine <-> S 3 Methyl 2 oxopentanoate + L Glutamate | cytosol | 2.6.1.42 | BAT2 | -
leucine transaminase | 2 Oxoglutarate + L Leucine <-> 4 Methyl 2 oxopentanoate + L Glutamate | cytosol | 2.6.1.6 | BAT2 | -
valine transaminase | 2 Oxoglutarate + L Valine <-> 3 Methyl 2 oxobutanoate + L Glutamate | cytosol | 2.6.1.42 | BAT2 | -
2 isopropylmalate synthase | 3 Methyl 2 oxobutanoate + Acetyl CoA + H2O -> 3 Carboxy 3 hydroxy 4 methylpentanoate + Coenzyme A + H | cytosol | 4.1.3.12 | LEU4 or LEU9 | -
2 isopropylmalate hydratase | 2 Isopropylmaleate + H2O <-> 3 Carboxy 3 hydroxy 4 methylpentanoate | cytosol | 4.2.1.33 | LEU1 | -
Isoleucyl tRNA synthetase | ATP + L Isoleucine + tRNA Ile R -> AMP + L Isoleucyl tRNA Ile + Diphosphate | cytosol | 6.1.1.5 | ILS1 | -
isoleucyl tRNA synthetase mitochondrial | ATP + L Isoleucine + tRNA Ile R -> AMP + L Isoleucyl tRNA Ile + Diphosphate | mitochondria | 6.1.1.5 | ISM1 | -
3 isopropylmalate dehydrogenase | 3 Carboxy 2 hydroxy 4 methylpentanoate + Nicotinamide adenine dinucleotide -> 3 Carboxy 4 methyl 2 oxopentanoate + H + Nicotinamide adenine dinucleotide reduced | cytosol | 1.1.1.85 | LEU2 | -
2 Oxo 4 methyl 3 carboxypentanoate decarboxylation | 3 Carboxy 4 methyl 2 oxopentanoate + H -> 4 Methyl 2 oxopentanoate + CO2 | cytosol | 1.1.1.85 | BAT2 | -
3 isopropylmalate dehydratase | 3 Carboxy 2 hydroxy 4 methylpentanoate <-> 2 Isopropylmaleate + H2O | cytosol | 4.2.1.33 | LEU1 | -
Leucyl tRNA synthetase | ATP + L Leucine + tRNA Leu R -> AMP + L Leucyl tRNA Leu + Diphosphate | cytosol | 6.1.1.4 | CDC60 | -
leucyl tRNA synthetase mitochondrial | ATP + L Leucine + tRNA Leu R -> AMP + L Leucyl tRNA Leu + Diphosphate | mitochondria | 6.1.1.4 | NAM2 | -
2 oxo 4 methyl 3 carboxypentanoate decarboxylation | 3 Carboxy 4 methyl 2 oxopentanoate + H -> 4 Methyl 2 oxopentanoate + CO2 | mitochondria | 1.1.1.85 | BAT1 | -
Valyl tRNA synthetase | ATP + tRNA Val R + L Valine -> AMP + Diphosphate + L Valyl tRNA Val | cytosol | 6.1.1.9 | VAS1 | -
valyl tRNA synthetase mitochondrial | ATP + tRNA Val R + L Valine -> AMP + Diphosphate + L Valyl tRNA Val | mitochondria | 6.1.1.9 | VAS1 | -

Genes: ILV6, ILV2, ILV3, BAT2, BAT1, ILS1, ISM1, LEU2, LEU1, LEU4, LEU9, ILV5, CDC60, NAM2, VAS1